One subsystem of allOutput (diCenzo-GC/S_meliloti_pSymA_swapping), a genome-scale metabolic model of an organism or community that the file does not name: 16 reactions and 24 genes.
The model file names no subsystems; reactions are grouped by the subsystem or pathway that their identifiers have in BiGG, VMH, KEGG or MetaCyc, so a group may be only a fragment of its pathway.

1. UDPglucose 4-epimerase, EC 5.1.3.2
   UDP-glucose <-> UDP-galactose  (cytosol)
   Genes: (Annotation_Ak83.CDS.10127 or smc02252 or smc01324 or smc04145 or smc00430 or Annotation_Ak83.CDS.9206 or Annotation_Ak83.CDS.10448 or smc03963) or ((smc02252 or smc01324 or smc04145 or smc00430 or smc03963) or (Annotation_Ak83.CDS.8835 or Annotation_Ak83.CDS.8348 or Annotation_Ak83.CDS.10626))

2. UDP-D-galactopyranose furanomutase, EC 5.4.99.9
   UDP-galactose <-> UDP-D-galacto-1,4-furanose  (cytosol)
   Genes: Annotation_Ak83.CDS.10646

3. ATP:D-tagatose 6-phosphotransferase, EC 2.7.1.101
   ATP + D-Tagatose -> ADP + D-Tagatose 6-phosphate  (cytosol)
   Genes: Annotation_Ak83.CDS.10238

4. ATP:D-tagatose-6-phosphate 1-phosphotransferase, EC 2.7.1.11, 2.7.1.144, 2.7.1.56
   ATP + D-Tagatose 6-phosphate -> ADP + D-Tagatose 1,6-biphosphate  (cytosol)
   Genes: Annotation_Ak83.CDS.10238

5. D-Tagatose 1,6-bisphosphate triosephosphate lyase, EC 4.1.2.40
   D-Tagatose 1,6-biphosphate <-> Glycerone-phosphate + Glyceraldehyde3-phosphate  (cytosol)
   Genes: Annotation_Ak83.CDS.10239

6. 2-Dehydro-3-deoxy-D-galactonate-6-phosphate, EC 4.1.2.21, 4.1.2.55
   2-Dehydro-3-deoxy-D-galactonate 6-phosphate <-> Pyruvate + Glyceraldehyde3-phosphate  (cytosol)
   Genes: smc00882 or (smc00882)

7. Galactitol-1-phosphate:NAD oxidoreductase, EC 1.1.1.-, 1.1.1.251
   NAD + Galactitol 1-phosphate <-> NADH + H+ + D-Tagatose 6-phosphate  (cytosol)
   Genes: Annotation_Ak83.CDS.10050

8. Stachyose galactohydrolase, EC 3.2.1.22
   H2O + Stachyose <-> Galactose + Melitose  (cytosol)
   Genes: Annotation_Ak83.CDS.9656

9. D-Galactose:NADP+ 1-oxidoreductase, EC 1.1.1.120, 1.1.1.359, 1.1.1.360
   NADP + Galactose <-> NADPH + H+ + D-Galactono-1,4-lactone  (cytosol)
   Genes: (smc00588 or smc00880) or (smc00588 or smc00880)

10. D-Galactono-1,4-lactone lactonate, EC 3.1.1.25
   H2O + D-Galactono-1,4-lactone <-> H+ + D-Galactonate  (cytosol)
   Genes: smc00883 or smc00883

11. D-Galactonate hydro-lyase, EC 4.2.1.6
   D-Galactonate -> H2O + 2-Dehydro-3-deoxy-D-galactonate  (cytosol)
   Genes: smc00884 or (smc00884)

12. ATP:2-dehydro-3-deoxy-galactonokinase, EC 2.7.1.178, 2.7.1.58
   ATP + 2-Dehydro-3-deoxy-D-galactonate <-> ADP + 2-Dehydro-3-deoxy-D-galactonate 6-phosphate  (cytosol)
   Genes: smc00881 or (smc00881)

13. Melibiose galactohydrolase, EC 3.2.1.22
   H2O + Melibiose <-> D-Glucose + Galactose  (cytosol)
   Genes: Annotation_Ak83.CDS.9656

14. Raffinose galactohydrolase, EC 3.2.1.22
   H2O + Melitose <-> Sucrose + Galactose  (cytosol)
   Genes: Annotation_Ak83.CDS.9656

15. rxn03838, EC 3.2.1.22
   H2O + Manninotriose -> Galactose + Melibiose  (cytosol)
   Genes: Annotation_Ak83.CDS.9656 or Annotation_Ak83.CDS.9661

16. Glucosamine-6-phosphate isomerse, EC 5.3.1.-
   H2O + D-Galactosamine 6-phosphate -> NH3 + D-Tagatose 6-phosphate  (cytosol)
   Genes: Annotation_Ak83.CDS.10458

Genes: Annotation_Ak83.CDS.10127, smc02252, smc01324, smc04145, smc00430, Annotation_Ak83.CDS.9206, Annotation_Ak83.CDS.10448, smc03963, Annotation_Ak83.CDS.8835, Annotation_Ak83.CDS.8348, Annotation_Ak83.CDS.10626, Annotation_Ak83.CDS.10646, smc00882, Annotation_Ak83.CDS.10239, smc00588, smc00880, Annotation_Ak83.CDS.9656, Annotation_Ak83.CDS.10238, smc00884, smc00883, smc00881, Annotation_Ak83.CDS.9661, Annotation_Ak83.CDS.10050, Annotation_Ak83.CDS.10458

Subsystem: Galactose metabolism